One subsystem of iSbBS512_1146 (pascalaldo/bigg_models_data), a genome-scale metabolic model of an organism or community that the file does not name: 17 reactions.

1. Butyrate transport via proton symport; reversible (periplasm)
   Butyrate (n-C4:0) [periplasm] + H+ [periplasm] ⇌ H+ [cytosol] + Butyrate (n-C4:0) [cytosol]

2. 3-(3-hydroxyphenyl)propionate transport via proton symport; reversible (periplasm)
   3-(3-hydroxy-phenyl)propionate [periplasm] + H+ [periplasm] ⇌ H+ [cytosol] + 3-(3-hydroxy-phenyl)propionate [cytosol]

3. cytosine transport in via proton symport (periplasm)
   Cytosine [periplasm] + H+ [periplasm] → Cytosine [cytosol] + H+ [cytosol]

4. D-galactonate transport via proton symport (periplasm)
   D-Galactonate [periplasm] + H+ [periplasm] → H+ [cytosol] + D-Galactonate [cytosol]

5. 5-Dehydro-D-gluconate transport via proton symport; reversible (periplasm)
   5-Dehydro-D-gluconate [periplasm] + H+ [periplasm] ⇌ H+ [cytosol] + 5-Dehydro-D-gluconate [cytosol]

6. L-xylulose transport in via proton symport (periplasm)
   L-Xylulose [periplasm] + H+ [periplasm] → L-Xylulose [cytosol] + H+ [cytosol]

7. D-allose transport via ABC system (periplasm)
   ATP [cytosol] + H2O [cytosol] + D-Allose [periplasm] → ADP [cytosol] + H+ [cytosol] + D-Allose [cytosol] + Phosphate [cytosol]

8. S-methylmethionine permease (periplasm)
   S-Methyl-L-methionine [periplasm] + H+ [periplasm] → S-Methyl-L-methionine [cytosol] + H+ [cytosol]

9. Cyanate transport via proton symport (periplasm)
   Cyanate [periplasm] + H+ [periplasm] → Cyanate [cytosol] + H+ [cytosol]

10. uracil transport in via proton symport; reversible (periplasm)
   Uracil [periplasm] + H+ [periplasm] ⇌ H+ [cytosol] + Uracil [cytosol]

11. acetoacetate transport via proton symport  (periplasm)
   Acetoacetate [periplasm] + H+ [periplasm] ⇌ Acetoacetate [cytosol] + H+ [cytosol]

12. cytidine transport in via proton symport; reversible (periplasm)
   Cytidine [periplasm] + H+ [periplasm] ⇌ H+ [cytosol] + Cytidine [cytosol]

13. Lactose transport via proton symport (periplasm)
   Lactose [periplasm] + H+ [periplasm] ⇌ Lactose [cytosol] + H+ [cytosol]

14. Xanthosine transport via proton symport (periplasm)
   Xanthosine [periplasm] + H+ [periplasm] ⇌ Xanthosine [cytosol] + H+ [cytosol]

15. L-idonate transport via proton symport; reversible (periplasm), EC 3.6.3
   L-Idonate [periplasm] + H+ [periplasm] ⇌ H+ [cytosol] + L-Idonate [cytosol]

16. uridine transport in via proton symport; reversible (periplasm)
   Uridine [periplasm] + H+ [periplasm] ⇌ Uridine [cytosol] + H+ [cytosol]

17. 3-hydroxycinnamic acid transport via proton symport; reversible (periplasm)
   H+ [periplasm] + 3-hydroxycinnamic acid [periplasm] ⇌ H+ [cytosol] + 3-hydroxycinnamic acid [cytosol]

Subsystem: Inner Membrane